One subsystem of AGORA2 Acinetobacter radioresistens SK82, a genome-scale metabolic model of Acinetobacter radioresistens SK82, version 2.01: 3 reactions and 5 genes.

1. 3-Hydroxy-OPC4-CoA :NAD+ Oxidoreductase
   3-Hydroxy-OPC4-CoA + NAD+ <=> 3-Oxo-OPC4-CoA + H+ + NADH  (cytosol)
   Genes: WP_005024829.1 or ACIRA0001_RS13040 or ACIRA0001_RS07780 or WP_005017563.1 or ACIRA0001_RS15760

2. 3-Hydroxy-OPC6-CoA:NAD+ Oxidoreductase
   3-Hydroxy-OPC6-CoA + NAD+ <=> 3-Oxo-OPC6-CoA + H+ + NADH  (cytosol)
   Genes: WP_005017563.1 or ACIRA0001_RS07780 or ACIRA0001_RS15760 or WP_005024829.1 or ACIRA0001_RS13040

3. 3-Hydroxy-OPC8-CoA:NAD+ Oxidoreductase
   3-Hydroxy-OPC8-CoA + NAD+ <=> 3-Oxo-OPC8-CoA + H+ + NADH  (cytosol)
   Genes: ACIRA0001_RS13040 or WP_005024829.1 or ACIRA0001_RS15760 or WP_005017563.1 or ACIRA0001_RS07780

Genes: WP_005024829.1, ACIRA0001_RS13040, ACIRA0001_RS07780, WP_005017563.1, ACIRA0001_RS15760

Subsystem: Fatty acid biosynthesis